KB18 (AGStecher/OMM12-Resource): tetrahydromonapterin biosynthesis
Organism: Acutalibacter muris
5 reactions and 1 gene.

reaction | equation | compartment | EC | gene rule | PMID
rxn00299_c0: GTP 7,8-8,9-dihydrolase | H2O + GTP => 2 H+ + Formate + 7,8-Dihydroneopterin 3'-triphosphate | cytosol | 3.5.4.16 | QQR31722_1 | -
rxn03419_c0: formamidopyrimidine nucleoside triphosphate amidohydrolase | H2O + Formamidopyrimidine nucleoside triphosphate <=> H+ + Formate + 2,5-Diaminopyrimidine nucleoside triphosphate | cytosol | 3.5.4.16 | QQR31722_1 | -
rxn03421_c0: 2,5-Diaminopyrimidine nucleoside triphosphate mutase | 2,5-Diaminopyrimidine nucleoside triphosphate <=> 2,5-Diamino-6-(5'-triphosphoryl-3',4'-trihydroxy-2'-oxopentyl)- amino-4-oxopyrimidine | cytosol | 3.5.4.16 | QQR31722_1 | -
rxn03174_c0: 2-Amino-4-hydroxy-6-(erythro-1,2,3-trihydroxypropyl) dihydropteridine triphosphate hydrolase | 2,5-Diamino-6-(5'-triphosphoryl-3',4'-trihydroxy-2'-oxopentyl)- amino-4-oxopyrimidine => H2O + 7,8-Dihydroneopterin 3'-triphosphate | cytosol | 3.5.4.16 | QQR31722_1 | -
rxn00302_c0: GTP 8,9-hydrolase | H2O + GTP => H+ + Formamidopyrimidine nucleoside triphosphate | cytosol | 3.5.4.16 | QQR31722_1 | -